Pathway: Vancomycin resistance - Chlamydia trachomatis D/SotonD6
KEGG pathway ctrt01502
Organism: Chlamydia trachomatis D/SotonD6 (Prokaryotes > Bacteria > Chlamydiota > Chlamydia)
Derived from the reference map by orthology, which does not show that the pathway is active here.
Class: Human Diseases > Drug resistance: antimicrobial

[Genes]
  SOTOND6_00815: bifunctional D-alanyl-alanine synthetase A/UDP-N-acetylmuramate--L-alanine ligase [K01921; EC 6.3.2.4]
  SOTOND6_00809: putative bifunctional UDP-N-acetylmuramoylalanyl-D-glutamate--2,6-diaminopimelate ligase/UDP-N-acetylmuramoyl-tripeptide:D-alanyl-D-alanine ligase [K01929; EC 6.3.2.10]
  SOTOND6_00810: phospho-N-acetylmuramoyl-pentapeptide-transferase [K01000; EC 2.7.8.13]
  SOTOND6_00814: undecaprenyldiphospho-muramoylpentapeptide beta-N-acetylglucosaminyltransferase [K02563; EC 2.4.1.227]
